Fatty Acid Biosynthesis (SMP0448838, PW465815)

Organism: Escherichia coli HS
Category: Metabolite Pathway / Metabolic
Propagated by homology from PW000900

Summary:
The fatty acid biosynthesis starts from acetyl-CoA reacting either with a holo-[acp] through a 3-oxoacyl-[acp] synthase 3 resulting in an acetyl-[acp] or react with hydrogen carbonate through an ATP driven acetyl-CoA carboxylase resulting in a malonyl-CoA. Malonyl-CoA reacts with a holo-acp] through a malonyl-CoA-ACP transacylase resulting in a malonyl-[acp]. This compound can react with a KASI protein resulting in an acetyl-[acp]. A malonyl-[acp] can also react with an acetyl-[acp] through KASI and KASII or with acetyl-CoA through a beta-ketoacyl-ACP synthase to produce an acetoacetyl-[acp]. An acetoacetyl-[acp] is also known as a 3-oxoacyl-[acp]. A 3-oxoacyl-[acp] is reduced through a NDPH mediated 3-oxoacyl-[acp] reductase resulting in a (3R)-3-hydroxyacyl-[acp] (R3 hydroxydecanoyl-[acp]) which can either join the fatty acid metabolism, be dehydrated by an 3R-hydroxymyristoyl-[acp] dehydratase to produce a trans-2-enoyl-[acp] or be dehydrated by a hydroxydecanoyl-[acp] to produce a trans-delta2 decenoyl-[acp]. Trans-2-enoyl-[acp] is reduced by a NADH driven enoyl-[acp] reductase resulting in a 2,3,4-saturated fatty acyl-[acp]. This product then reacts with malonyl-[acp] through KASI and KASII resulting in a holo-acyl carrier protein and a 3- oxoacyl-[acp]. Trans-delta2 decenoyl-[acp] reacts with a 3-hydroxydecanoyl-[acp] dehydrase producing a cis-delta 3-decenoyl-ACP. This product then reacts with KASI to produce a 3-oxo-cis-delta5-dodecenoyl-[acp], which in turn is reduced by a NADPH driven 3-oxoacyl-[acp] resulting in a 3R-hydroxy cis delta5-dodecenoyl-acp. This product is dehydrated by a (3R)-hydroxymyristoyl-[acp] dehydratase resulting in a trans-delta 3- cis-delta 5-dodecenoyl-[acp] which in turn is reduced by a NADH driven enoyl-[acp] reductase resulting in a cis-delta5-dodecenoyl-acp which becomes a metabolite of fatty acid metabolism

References:
PMID 1355089, PMID 9339543, PMID 9278503, PMID 3040739, PMID 3040734, PMID 9205837, PMID 1682920, PMID 1370469, PMID 2660106, PMID 2575489, PMID 1339356, PMID 1314802, PMID 7700236, PMID 3076376, PMID 7768872, PMID 3549687, PMID 9013860, PMID 3277952